AGORA2 Escherichia sp TW09308: genome-scale metabolic model of Escherichia sp TW09308 (version 2.01)
AGORA2 reconstructs the metabolism of human-associated microbes: drafts from KBase/ModelSEED refined with the DEMETER pipeline (Heinken et al. 2023, PMID 36658342).

The model has 2918 reactions, 2456 metabolites and 814 genes. Metabolites by compartment: cytosol 1430, extracellular space 513, periplasm 513.

Subsystems (reactions, genes):
- Transport, periplasmatic: 1053, 0
- Exchange/demand reaction: 520, 101
- Glycerophospholipid metabolism: 189, 26
- Drug metabolism: 182, 4
- Fatty acid synthesis: 120, 11
- Nucleotide interconversion: 67, 43
- Cell wall biosynthesis: 34, 21
- Glycolysis/gluconeogenesis: 32, 39
- Arginine and proline metabolism: 31, 27
- Lipopolysaccharide biosynthesis: 30, 24
- Reactions with no subsystem: 30, 13
- Valine, leucine, and isoleucine metabolism: 27, 23
- Pentose phosphate pathway: 25, 26
- Citric acid cycle: 24, 26
- Pyruvate metabolism: 24, 40
- Pyrimidine synthesis: 23, 17
- Ubiquinone and other terpenoid-quinone biosynthesis: 22, 15
- Folate metabolism: 21, 16
- Starch and sucrose metabolism: 21, 14
- Phenylalanine metabolism: 18, 19
- Methionine and cysteine metabolism: 18, 16
- Peptide metabolism: 18, 8
- Pentose and glucuronate interconversions: 17, 18
- Glycine, serine, alanine, and threonine metabolism: 17, 19
- Fructose and mannose metabolism: 17, 16
- NAD metabolism: 16, 14
- Purine catabolism: 15, 17
- Histidine metabolism: 15, 13
- Terpenoid backbone biosynthesis: 15, 8
- Vitamin B6 metabolism: 13, 11
- Vitamin B12 metabolism: 13, 8
- Aminosugar metabolism: 13, 14
- Purine synthesis: 13, 12
- Vitamin B2 metabolism: 13, 12
- Glyoxylate and dicarboxylate metabolism: 13, 25
- Propanoate metabolism: 12, 18
- Pyrimidine catabolism: 12, 7
- CoA synthesis: 11, 10
- Tryptophan metabolism: 10, 9
- Fatty acid oxidation: 10, 8
- Alanine and aspartate metabolism: 10, 12
- Glutamate metabolism: 9, 11
- Heme synthesis: 9, 8
- Galactose metabolism: 9, 13
- Glutathione metabolism: 8, 13
- Lysine metabolism: 8, 7
- Butanoate metabolism: 7, 10
- Urea cycle: 7, 6
- Biotin metabolism: 7, 9
- Sulfur metabolism: 6, 8
- Thiamine metabolism: 5, 6
- Unassigned: 5, 5
- Ascorbate and aldarate metabolism: 4, 3
- Tyrosine metabolism: 4, 5
- Nucleotide salvage pathway: 4, 4
- Others: 4, 4
- Cholesterol metabolism: 4, 3
- Tetrahydrobiopterin metabolism: 3, 2
- Plant polysaccharide degradation: 3, 1
- Inositol phosphate metabolism: 3, 1
- Nitrogen metabolism: 3, 2
- ROS detoxification: 3, 6
- Aminobenzoate degradation: 2, 2
- Beta-alanine metabolism: 2, 2
- Biosynthesis of siderophore group nonribosomal peptides: 2, 3
- Nucleotide sugar metabolism: 2, 3
- tRNA Charging: 2, 2
- Carbon fixation pathways in prokaryotes: 1, 2
- Transport, extracellular: 1, 0
- Heparan sulfate degradation: 1, 2
- Miscellaneous: 1, 1
- Squalene and cholesterol synthesis: 1, 1
- Oxidative phosphorylation: 1, 1
- Lipoate metabolism: 1, 2
- Selenoamino acid metabolism: 1, 1
- Naphthalene degradation: 1, 4